One subsystem of Enterobacter-Hormaechei (paromita98/RECONSTRUCTION-OF-GENOME-SCALE-METABOLIC-MODEL), a genome-scale metabolic model of Enterobacter hormaechei: 7 reactions and 1 gene.

1. GTP 7,8-8,9-dihydrolase, EC 3.5.4.16
   H2O + GTP => 2 H+ + Formate + 7,8-Dihydroneopterin 3'-triphosphate  (cytosol)
   Genes: NZ_CP035385_1_3186135_3185470
   KEGG R00424; MetaNetX MNXR100453

2. formamidopyrimidine nucleoside triphosphate amidohydrolase, EC 3.5.4.16
   H2O + Formamidopyrimidine nucleoside triphosphate <=> H+ + Formate + 2,5-Diaminopyrimidine nucleoside triphosphate  (cytosol)
   Genes: NZ_CP035385_1_3186135_3185470
   MetaNetX MNXR105382

3. 2,5-Diaminopyrimidine nucleoside triphosphate mutase, EC 3.5.4.16
   2,5-Diaminopyrimidine nucleoside triphosphate <=> 2,5-Diamino-6-(5'-triphosphoryl-3',4'-trihydroxy-2'-oxopentyl)- amino-4-oxopyrimidine  (cytosol)
   Genes: NZ_CP035385_1_3186135_3185470
   KEGG R05048; MetaNetX MNXR105383

4. 2-Amino-4-hydroxy-6-(erythro-1,2,3-trihydroxypropyl) dihydropteridine triphosphate hydrolase, EC 3.5.4.16
   2,5-Diamino-6-(5'-triphosphoryl-3',4'-trihydroxy-2'-oxopentyl)- amino-4-oxopyrimidine => H2O + 7,8-Dihydroneopterin 3'-triphosphate  (cytosol)
   Genes: NZ_CP035385_1_3186135_3185470
   KEGG R04639; MetaNetX MNXR105370

5. GTP 8,9-hydrolase, EC 3.5.4.16
   H2O + GTP => H+ + Formamidopyrimidine nucleoside triphosphate  (cytosol)
   Genes: NZ_CP035385_1_3186135_3185470
   MetaNetX MNXR105308

6. ATP:2-amino-4-hydroxy-6-hydroxymethyl-7,8-dihydropteridine 6'-pyrophosphotransferase, EC 2.7.6.3
   ATP + 6-hydroxymethyl dihydropterin => H+ + AMP + 2-Amino-4-hydroxy-6-hydroxymethyl-7-8-dihydropteridinediphosphate  (cytosol)
   KEGG R03503; MetaNetX MNXR100694

7. 2-amino-4-hydroxy-6-hydroxymethyldihydropteridine diphosphokinase, EC 2.7.6.3
   ATP + 2-amino-6-[1-hydroxyethyl]-7-methyl-7,8-dihydropterin => 2 H+ + AMP + [1-(2-amino-7-methyl-4-oxo-7,8-dihydro-3H-pteridin-6-yl)]ethyl diphosphate  (cytosol)

Subsystem: 6-hydroxymethyl-dihydropterin diphosphate biosynthesis IV (Plasmodium)